Folate biosynthesis in Corynebacterium striatum
Subsystem of 43770.575 (emmamglass/Bacterial_Pathogens_GENRE_Database), a genome-scale metabolic model of Corynebacterium striatum. It holds 15 reactions and 20 genes.
The model file names no subsystems; reactions are grouped by the subsystem or pathway that their identifiers have in BiGG, VMH, KEGG or MetaCyc, so a group may be only a fragment of its pathway.
The model names genes by KEGG entries, such as mtuh:I917_06110. These are probably homologs, not this organism's own genes.

reaction | equation | compartment | EC | gene rule | PMID
Molybdenum Cofactor Biosynthesis Protein 1 | H2O + GTP => 8-amino-2,12,12-trihydroxy-4,4a,5a,6,9,10,11,11a,12,12a-decahydro-[1,3,2]dioxaphosphinino[4',5':5,6]pyrano[3,2-g]pteridine 2-oxide + PPi + H+ | cytosol | 4.1.99.18 | mtuh:I917_06110 or cstr:CBE89_08220 or thb:N186_04345 or apm:HIMB5_00003540 | -
Gtp 8,9-Hydrolase | H2O + GTP => Formamidopyrimidine nucleoside triphosphate + H+ | cytosol | 3.5.4.16 | fva:FV113G1_34140 or cstr:CBE89_02730 | -
Formamidopyrimidine Nucleoside Triphosphate Amidohydrolase | H2O + Formamidopyrimidine nucleoside triphosphate <=> 2,5-Diaminopyrimidine nucleoside triphosphate + Formate + H+ | cytosol | 3.5.4.16 | fva:FV113G1_34140 or cstr:CBE89_02730 | -
2,5-Diaminopyrimidine Nucleoside Triphosphate Mutase | 2,5-Diaminopyrimidine nucleoside triphosphate <=> 2,5-Diamino-6-(5'-triphosphoryl-3',4'-trihydroxy-2'-oxopentyl)- amino-4-oxopyrimidine | cytosol | 3.5.4.16 | fva:FV113G1_34140 or cstr:CBE89_02730 | -
2-Amino-4-Hydroxy-6-(Erythro-1,2,3-Trihydroxypropyl) Dihydropteridine Triphosphate Hydrolase | 2,5-Diamino-6-(5'-triphosphoryl-3',4'-trihydroxy-2'-oxopentyl)- amino-4-oxopyrimidine => H2O + 7,8-Dihydroneopterin 3'-triphosphate | cytosol | 3.5.4.16 | fva:FV113G1_34140 or cstr:CBE89_02730 | -
2-Amino-4-Hydroxy-6-(Erythro-1,2,3-Trihydroxypropyl) Dihydropteridine Triphosphate Phosphohydrolase (Alkaline Optimum) | 7,8-Dihydroneopterin 3'-triphosphate + 3 H2O => Dihydroneopterin + 3 Phosphate + 2 H+ | cytosol | 3.1.3.1 | csp:WM42_1523 or llm:llmg_1854 or csx:CSING_12980 | -
Dihydroneopterin Aldolase | Dihydroneopterin <=> Glycolaldehyde + 6-hydroxymethyl dihydropterin | cytosol | 4.1.2.25 | cstr:CBE89_02740 or xya:ET471_03330 | -
2-Amino-4-hydroxy-6-hydroxymethyl-7,8-dihydropteridine:4- | 6-hydroxymethyl dihydropterin + ABEE <=> H2O + Dihydropteroate | cytosol | 2.5.1.15 | cstr:CBE89_08620 or cstr:CBE89_02735 | -
7,8-dihydrofolate synthetase | ATP + L-Glutamate + Dihydropteroate => Dihydrofolate + ADP + Phosphate + H+ | cytosol | 6.3.2.12, 6.3.2.17 | cstr:CBE89_03965 | -
2-amino-4-hydroxy-6-hydroxymethyldihydropteridine diphosphokinase | ATP + 6-hydroxymethyl dihydropterin <=> AMP + 2 H+ + 2-Amino-4-hydroxy-6-hydroxymethyl-7-8-dihydropteridinediphosphate | cytosol | 2.7.6.3 | cstr:CBE89_02745 or xya:ET471_03330 | -
(2-amino-4-hydroxy-7,8-dihydropteridin-6-yl)methyl-diphosphate:4-aminobenzoate 2-amino-4-hydroxydihydropteridine-6-methenyltransferase | ABEE + 2-Amino-4-hydroxy-6-hydroxymethyl-7-8-dihydropteridinediphosphate => Dihydropteroate + PPi | cytosol | 2.5.1.15 | cstr:CBE89_08620 or cstr:CBE89_02735 | -
Aminodeoxychorismate Synthase | L-Glutamine + Chorismate <=> ADC + L-Glutamate | cytosol | 2.6.1.85 | arl:AFL94_13050 or cvt:B843_01220 or cstr:CBE89_08950 or rha:RHA1_ro06665 | -
Folylpolyglutamate synthase | ATP + L-Glutamate + Tetrahydrofolate <=> THF-L-glutamate + ADP + Phosphate + H+ | cytosol | 6.3.2.17 | cstr:CBE89_03965 | -
Tetrahydrofolyl-[Glu](n):L-glutamate gamma-ligase (ADP-forming) | ATP + L-Glutamate <=> ADP + Phosphate + THF-L-glutamate | cytosol | 6.3.2.17 | cstr:CBE89_03965 | -
Aminodeoxychorismate Lyase | ADC => Pyruvate + H+ + ABEE | cytosol | 4.1.3.38 | cstr:CBE89_03115 | -

Genes: csp:WM42_1523, llm:llmg_1854, csx:CSING_12980, cstr:CBE89_08620, cstr:CBE89_02735, mtuh:I917_06110, cstr:CBE89_08220, thb:N186_04345, apm:HIMB5_00003540, fva:FV113G1_34140, cstr:CBE89_02730, cstr:CBE89_02745, xya:ET471_03330, arl:AFL94_13050, cvt:B843_01220, cstr:CBE89_08950, rha:RHA1_ro06665, cstr:CBE89_03965, cstr:CBE89_02740, cstr:CBE89_03115